SRR9205990.asm1 (Gibbons-Lab/2021_microbiome_course_data): Folate biosynthesis
Organism: an organism or community that the file does not name
6 reactions and 3 genes.
The model file names no subsystems; reactions are grouped by the subsystem or pathway that their identifiers have in BiGG, VMH, KEGG or MetaCyc, so a group may be only a fragment of its pathway.

- Folate + H+ + NADH => 7,8-Dihydrofolate + NAD+ in the cytosol. Dihydrofolate:NAD+ oxidoreductase (EC 1.5.1.3), encoded by k141_23_53 or k141_23_54.
- Dihydroneopterin => 2 Amino 4 hydroxy 6 hydroxymethyl 7 8 dihydropteridine + Glycolaldehyde in the cytosol. Dihydroneopterin aldolase, no gene assigned.
- 2 Amino 4 hydroxy 6 hydroxymethyl 7 8 dihydropteridine + 4-Aminobenzoate => Dihydropteroate + H2O in the cytosol. Dihydropteroate synthase, encoded by k141_49_204.
- Chorismate + Ammonium => 4-amino-4-deoxychorismate + H2O in the cytosol. PABB (EC 2.6.1.85), no gene assigned.
- Folate + 2 H+ + 2 NADH => 2 NAD+ + 5,6,7,8-Tetrahydrofolate in the cytosol. 5,6,7,8-Tetrahydrofolate:NAD+ oxidoreductase (EC 1.5.1.3), encoded by k141_23_53 or k141_23_54.
- Folate + 2 H+ + 2 NADPH => 2 NADP+ + 5,6,7,8-Tetrahydrofolate in the cytosol. 5,6,7,8-Tetrahydrofolate:NADP+ oxidoreductase (EC 1.5.1.3), encoded by k141_23_53 or k141_23_54.

Genes: k141_23_53, k141_23_54, k141_49_204